One subsystem of Lreu_from_iNF517 (Lactobacillus_reuteri_MM41A_GEM), a genome-scale metabolic model of GEM for L.reuteri by templateiNF517: 3 reactions and 3 genes.
The model file names no subsystems; reactions are grouped by the subsystem or pathway that their identifiers have in BiGG, VMH, KEGG or MetaCyc, so a group may be only a fragment of its pathway.

- ATP + Deoxycytidine <=> ADP + DCMP + H+ in the cytosol. Deoxycytidine kinase (EC 2.7.1.145, 2.7.1.213, 2.7.1.74), encoded by MBLCLPDI_01350. Rhea 46040, 46041; KEGG R01666; MetaNetX MNXR95433.
- ATP + Deoxyinosine => ADP + DIMP in the cytosol. Deoxyinosine kinase, encoded by MBLCLPDI_01655. MetaNetX MNXR97464.
- ATP + 2-(Formamido)-N1-(5-phospho-D-ribosyl)acetamidine => ADP + 5-amino-1-(5-phospho-D-ribosyl)imidazole + H+ + Phosphate in the cytosol. Phosphoribosylaminoimidazole synthetase (EC 6.3.3.1), encoded by MBLCLPDI_00148. Rhea 23032, 23033; MetaNetX MNXR103157.

Genes: MBLCLPDI_01350, MBLCLPDI_01655, MBLCLPDI_00148

Subsystem: Nucleotides and nucleic acids